SRR9275369.asm1 (Gibbons-Lab/2021_microbiome_course_data): Inorganic Ion Transport and Metabolism
Organism: an organism or community that the file does not name
47 reactions and 44 genes.
The model file names no subsystems; reactions are grouped by the subsystem or pathway that their identifiers have in BiGG, VMH, KEGG or MetaCyc, so a group may be only a fragment of its pathway.

1. Calcium / sodium antiporter (1:1)
   Calcium [cytosol] + Sodium [periplasm] <-> Calcium [periplasm] + Sodium [cytosol]
   Rhea 29255, 29256; MetaNetX MNXR96460

2. Copper (Cu+2) ABC transporter (periplasm), EC 3.6.3.4
   ATP [cytosol] + Copper [cytosol] + H2O [cytosol] -> ADP [cytosol] + Copper [periplasm] + H+ [cytosol] + Phosphate [cytosol]
   Genes: k141_0_63 or k141_26_12
   Rhea 10376, 10377; MetaNetX MNXR96950

3. Iron (II) transport via ABC system (periplasm)
   ATP [cytosol] + Fe2+ [periplasm] + H2O [cytosol] -> ADP [cytosol] + Fe2+ [cytosol] + H+ [cytosol] + Phosphate [cytosol]
   Genes: k141_51_360 or (k141_53_16 and k141_53_17)
   MetaNetX MNXR99504

4. Iron (II) transport in via proton symport (periplasm)
   Fe2+ [periplasm] + H+ [periplasm] -> Fe2+ [cytosol] + H+ [cytosol]
   Genes: k141_54_98
   Rhea 29579, 29580; MetaNetX MNXR99501

5. Iron transport from ferric-dicitrate via ABC system (periplasm)
   ATP [cytosol] + Fe(III)dicitrate [periplasm] + H2O [cytosol] -> ADP [cytosol] + 2 Citrate [cytosol] + Iron (Fe3+) [cytosol] + H+ [cytosol] + Phosphate [cytosol]
   Genes: k141_31_31 or k141_48_180
   MetaNetX MNXR99508

6. Fe-enterobactin transport via ABC system (periplasm), EC 3.6.3.34
   ATP [cytosol] + Fe-enterobactin [periplasm] + H2O [cytosol] -> ADP [cytosol] + Fe-enterobactin [cytosol] + H+ [cytosol] + Phosphate [cytosol]
   MetaNetX MNXR99546

7. Fe-enterobactin reduction (Fe(III)-unloading)
   FADH2 + 2 Fe-enterobactin -> 2 Enterochelin + FAD + 2 Fe2+ + 2 H+  (cytosol)
   MetaNetX MNXR99543

8. Enterochelin transport (secretion periplasm)
   Enterochelin [periplasm] + H+ [periplasm] -> Enterochelin [extracellular space] + H+ [cytosol]
   MetaNetX MNXR99548

9. Ferroxidase, EC 1.16.3.1
   4 Fe2+ + 4 H+ + O2 -> 4 Iron (Fe3+) + 2 H2O  (periplasm)
   Rhea 11148, 11149; KEGG R00078; MetaNetX MNXR99561

10. Iron (III) transport via ABC system (periplasm to cytoplasm), EC 3.6.3.30
   ATP [cytosol] + Iron (Fe3+) [periplasm] + H2O [cytosol] -> ADP [cytosol] + Iron (Fe3+) [cytosol] + H+ [cytosol] + Phosphate [cytosol]
   Genes: k141_39_11 or (k141_39_11 and k141_51_149)
   Rhea 12332, 12333; MetaNetX MNXR99525

11. Hydrogen sulfide oxidation
   Hydrogen sulfide + 2 O2 -> 2 H+ + Sulfate  (cytosol)
   Genes: none (spontaneous)
   MetaNetX MNXR100493

12. Mercury (Hg+2) ABC transporter (periplasm)
   ATP [cytosol] + H2O [cytosol] + Mercury charged 2 [cytosol] -> ADP [cytosol] + H+ [cytosol] + Mercury charged 2 [periplasm] + Phosphate [cytosol]
   Genes: k141_0_63 or k141_26_12
   MetaNetX MNXR100623

13. Magnesium (Mg+2) ABC transporter (ubtake, periplasm), EC 3.6.3.2
   ATP [cytosol] + H2O [cytosol] + Magnesium [periplasm] -> ADP [cytosol] + H+ [cytosol] + Magnesium [cytosol] + Phosphate [cytosol]
   Genes: k141_24_60 or k141_56_15
   Rhea 10260, 10261; MetaNetX MNXR101505

14. Sodium proton antiporter (H:NA is 2) (periplasm)
   2 H+ [periplasm] + Sodium [cytosol] -> 2 H+ [cytosol] + Sodium [periplasm]
   Genes: k141_51_334
   Rhea 29251, 29252; MetaNetX MNXR101915

15. Sodium transport out via proton antiport (cytoplasm to periplasm)
   H+ [periplasm] + Sodium [cytosol] -> H+ [cytosol] + Sodium [periplasm]
   Genes: k141_0_150
   Rhea 29419, 29420; MetaNetX MNXR101803

16. Ammonia reversible transport (periplasm)
   Ammonium [periplasm] <-> Ammonium [cytosol]
   Genes: k141_0_151 (can also be spontaneous)
   Rhea 28747, 28748; MetaNetX MNXR101950

17. O2 transport via diffusion (periplasm)
   O2 [periplasm] <-> O2 [cytosol]
   Genes: none (spontaneous)
   MetaNetX MNXR102090

18. Phosphate transport via ABC system (uptake, periplasm), EC 3.6.3.27
   ATP [cytosol] + H2O [cytosol] + Phosphate [periplasm] -> ADP [cytosol] + H+ [cytosol] + 2 Phosphate [cytosol]
   Genes: (k141_51_24 and k141_51_26) or (k141_51_24 and k141_51_25 and k141_51_26) or (k141_51_23 and k141_51_24 and k141_51_25 and k141_51_26)
   Rhea 24440, 24441; MetaNetX MNXR102870

19. Salmochelin S4 Fe III transport via ABC system periplasm
   ATP [cytosol] + H2O [cytosol] + Salmochelin-S4-Fe-III [periplasm] -> ADP [cytosol] + H+ [cytosol] + Phosphate [cytosol] + Salmochelin-S4-Fe-III [cytosol]
   MetaNetX MNXR104256

20. Salmochelin S4 Fe III reduction Fe III unloading
   FADH2 + 2 Salmochelin-S4-Fe-III -> FAD + 2 Fe2+ + 4 H+ + 2 Salmochelin-S4  (cytosol)
   MetaNetX MNXR104253

21. Salmochelin S4 transport secretion periplasm
   H+ [periplasm] + Salmochelin-S4 [periplasm] -> H+ [cytosol] + Salmochelin-S4 [extracellular space]
   MetaNetX MNXR104261

22. Selenite transport via diffusion, cytosol
   Selenite [extracellular space] <-> Selenite [cytosol]
   Rhea 34891, 34892; MetaNetX MNXR104325

23. Selenatenate transport via ABC system (periplasm)
   ATP [cytosol] + H2O [cytosol] + Selenate [periplasm] -> ADP [cytosol] + H+ [cytosol] + Phosphate [cytosol] + Selenate [cytosol]
   Genes: k141_51_149 or (k141_0_100 and k141_39_11) or (k141_0_100 and k141_51_211) or (k141_0_100 and k141_39_11 and k141_61_50)

24. SELt
   Selenate [extracellular space] <-> Selenate [cytosol]

25. Selenate transport via proton symport (periplasm)
   2 H+ [periplasm] + Selenate [periplasm] -> 2 H+ [cytosol] + Selenate [cytosol]
   Genes: k141_0_100 and k141_51_211
   MetaNetX MNXR104328

26. Selenite ABC transporter (periplasm)
   ATP [cytosol] + H2O [cytosol] + Selenite [periplasm] -> ADP [cytosol] + H+ [cytosol] + Phosphate [cytosol] + Selenite [cytosol]
   Genes: k141_0_100 and k141_51_211

27. Selenite transport via proton symport (periplasm)
   H+ [periplasm] + Selenite [periplasm] -> H+ [cytosol] + Selenite [cytosol]
   Genes: k141_0_100 and k141_51_211
   MetaNetX MNXR104445

28. Sulfate transport via ABC system (periplasm), EC 3.6.3.25
   ATP [cytosol] + H2O [cytosol] + Sulfate [periplasm] -> ADP [cytosol] + H+ [cytosol] + Phosphate [cytosol] + Sulfate [cytosol]
   Genes: k141_42_67 or k141_51_211 or k141_56_39 or (k141_0_100 and k141_48_107) or (k141_0_100 and k141_51_149) or (k141_0_100 and k141_51_211) or (k141_0_100 and k141_39_11 and k141_61_50)
   Rhea 10192, 10193; MetaNetX MNXR104655

29. Thiosulfate transport via ABC system (periplasm), EC 3.6.3.25
   ATP [cytosol] + H2O [cytosol] + Thiosulfate [periplasm] -> ADP [cytosol] + H+ [cytosol] + Phosphate [cytosol] + Thiosulfate [cytosol]
   Genes: k141_42_67 or k141_51_211 or (k141_0_100 and k141_48_107) or (k141_0_100 and k141_51_149) or (k141_0_100 and k141_51_211) or (k141_0_100 and k141_39_11 and k141_61_50)
   Rhea 29871, 29872; MetaNetX MNXR104964

30. Cadmium (Cd+2) ABC transporter (periplasm), EC 3.6.3.3, 3.6.3.46
   ATP [cytosol] + Cadmium [cytosol] + H2O [cytosol] -> ADP [cytosol] + Cadmium [periplasm] + H+ [cytosol] + Phosphate [cytosol]
   Genes: k141_0_63 or k141_26_12
   Rhea 12132, 12133; MetaNetX MNXR96495

31. Cadmium (+2) transport in via permease (no H+)
   Cadmium [periplasm] -> Cadmium [cytosol]
   Rhea 28707, 28708; MetaNetX MNXR96499

32. Cadmium (Cd+2) transport out via proton antiport (periplasm)
   Cadmium [cytosol] + H+ [periplasm] -> Cadmium [periplasm] + H+ [cytosol]
   Genes: k141_39_4
   Rhea 28739, 28740; MetaNetX MNXR96497

33. Chloride transport out via proton antiport (2:1) (periplasm)
   2 Chloride [cytosol] + H+ [periplasm] -> 2 Chloride [periplasm] + H+ [cytosol]
   Genes: k141_0_75 or k141_56_27
   Rhea 29567, 29568; MetaNetX MNXR96796

34. Chloride ion transport in via diffusion (periplasm)
   Chloride [periplasm] -> Chloride [cytosol]
   Genes: k141_0_75

35. Cobalt (Co+2) ABC transporter (periplasm)
   ATP [cytosol] + Co2+ [cytosol] + H2O [cytosol] -> ADP [cytosol] + Co2+ [periplasm] + H+ [cytosol] + Phosphate [cytosol]
   Genes: k141_0_63 or k141_26_12 or (k141_42_43 and k141_48_186)
   Rhea 32779, 32780; MetaNetX MNXR96819

36. Cobalt II transport via ABC system periplasm I
   ATP [cytosol] + Co2+ [periplasm] + H2O [cytosol] -> ADP [cytosol] + Co2+ [cytosol] + H+ [cytosol] + Phosphate [cytosol]
   Genes: k141_51_344 or (k141_42_43 and k141_48_186)
   Rhea 32779, 32780; MetaNetX MNXR96862

37. Cobalt (Co+2) transport out via proton antiport (periplasm)
   Co2+ [cytosol] + H+ [periplasm] -> Co2+ [periplasm] + H+ [cytosol]
   Genes: k141_39_4
   MetaNetX MNXR96820

38. Potassium transport in via proton symport (periplasm)
   H+ [periplasm] + Potassium [periplasm] -> H+ [cytosol] + Potassium [cytosol]
   Genes: k141_48_191 or k141_61_7
   Rhea 28490, 28491; MetaNetX MNXR100951

39. Potassium transport out via proton antiport (periplasm)
   H+ [periplasm] + Potassium [cytosol] -> H+ [cytosol] + Potassium [periplasm]
   Genes: k141_0_150
   Rhea 29467, 29468; MetaNetX MNXR100939

40. Manganese (Mn+2) transport out via proton antiport (periplasm)
   H+ [periplasm] + Manganese [cytosol] -> H+ [cytosol] + Manganese [periplasm]
   Genes: k141_39_4
   MetaNetX MNXR101669

41. Manganese Mn2 transport via ABC system periplasm, EC 3.6.3.35
   ATP [cytosol] + H2O [cytosol] + Manganese [periplasm] -> ADP [cytosol] + H+ [cytosol] + Manganese [cytosol] + Phosphate [cytosol]
   Genes: k141_48_130 or k141_53_17 or (k141_53_16 and k141_53_17)
   Rhea 17365, 17366; MetaNetX MNXR101680

42. Nickle (Ni+2) ABC transporter (periplasm), EC 3.6.3.24
   ATP [cytosol] + H2O [cytosol] + Nickel [cytosol] -> ADP [cytosol] + H+ [cytosol] + Nickel [periplasm] + Phosphate [cytosol]
   Genes: k141_0_63 or k141_26_12 or k141_51_229 or k141_53_88
   Rhea 15557, 15558; MetaNetX MNXR101955

43. Nickel transport via ABC system (uptake, periplasm), EC 3.6.3.24
   ATP [cytosol] + H2O [cytosol] + Nickel [periplasm] -> ADP [cytosol] + H+ [cytosol] + Nickel [cytosol] + Phosphate [cytosol]
   Genes: k141_24_51 or k141_24_60 or k141_51_344 or (k141_24_19 and k141_24_53) or (k141_42_43 and k141_48_186) or (k141_51_227 and k141_51_228) or (k141_24_19 and k141_24_53 and k141_53_43) or (k141_24_53 and k141_51_226 and k141_51_227 and k141_51_229 and k141_53_88)
   Rhea 15557, 15558; MetaNetX MNXR101959

44. Nickle (Ni+2) transport out via proton antiport (periplasm)
   H+ [periplasm] + Nickel [cytosol] -> H+ [cytosol] + Nickel [periplasm]
   Genes: k141_39_4
   MetaNetX MNXR101956

45. Zinc (Zn+2) ABC transporter, efflux (periplasm), EC 3.6.3.5
   ATP [cytosol] + H2O [cytosol] + Zinc [cytosol] -> ADP [cytosol] + H+ [cytosol] + Phosphate [cytosol] + Zinc [periplasm]
   Genes: k141_0_63 or k141_26_12
   Rhea 20621, 20622; MetaNetX MNXR105277

46. Zinc (Zn+2) transport via ABC system (periplasm), EC 3.6.3.5
   ATP [cytosol] + H2O [cytosol] + Zinc [periplasm] -> ADP [cytosol] + H+ [cytosol] + Phosphate [cytosol] + Zinc [cytosol]
   Genes: k141_53_103 or k141_53_17
   Rhea 29795, 29796; MetaNetX MNXR105281

47. Zinc (Zn+2) transport out via proton antiport (periplasm)
   H+ [periplasm] + Zinc [cytosol] -> H+ [cytosol] + Zinc [periplasm]
   Genes: k141_39_4
   Rhea 28839, 28840; MetaNetX MNXR105278

Genes: k141_0_63, k141_26_12, k141_39_4, k141_0_75, k141_56_27, k141_42_43, k141_48_186, k141_51_344, k141_51_360, k141_53_16, k141_53_17, k141_54_98, k141_31_31, k141_48_180, k141_39_11, k141_51_149, k141_48_191, k141_61_7, k141_0_150, k141_24_60, k141_56_15, k141_48_130, k141_51_334, k141_0_151, k141_51_229, k141_53_88, k141_24_51, k141_24_19, k141_24_53, k141_51_227, k141_51_228, k141_53_43, k141_51_226, k141_51_24, k141_51_26, k141_51_25, k141_51_23, k141_0_100, k141_51_211, k141_61_50, k141_42_67, k141_56_39, k141_48_107, k141_53_103